One subsystem of Gut microbiome atlas model msp_0852, a genome-scale metabolic model of Absiella dolichum (metagenomic species pangenome msp_0852): 4 reactions.
The model file names no subsystems; reactions are grouped by the subsystem or pathway that their identifiers have in BiGG, VMH, KEGG or MetaCyc, so a group may be only a fragment of its pathway.

- H2O + 2,6-Dioxo-6-phenylhexa-3-enoate → H+ + Benzoate + Oxopent-4-enoate in the cytosol. 2,6-Dioxo-6-phenylhexa-3-enoate benzoylhydrolase (EC 3.7.1.8), no gene assigned.
- H2O + 2-Hydroxy-6-oxo-6-(4'-chlorophenyl)-hexa-2,4-dienoate → H+ + Oxopent-4-enoate + 4-Chlorobenzoate in the cytosol. 2-Hydroxy-6-oxo-6-(4'-chlorophenyl)-hexa-2,4-dienoate (EC 3.7.1.8), no gene assigned.
- H2O + 2-Hydroxy-6-oxo-6-(2-hydroxyphenyl)-hexa-2,4-dienoate → H+ + Oxopent-4-enoate + SALC in the cytosol. 2-Hydroxy-6-oxo-6-(2-hydroxyphenyl)-hexa-2,4-dienoate (EC 3.7.1.8), no gene assigned.
- H2O + 2-Hydroxy-6-oxo-6-(2-hydroxyphenoxy)-hexa-2,4-dienoate → H+ + Catechol + 2-Hydroxymuconate in the cytosol. 2-Hydroxy-6-oxo-6-(2-hydroxyphenoxy)-hexa-2,4-dienoate (EC 3.7.1.8), no gene assigned.

Subsystem: Dioxin degradation